# Cardiolipin Biosynthesis CL(22:6(4Z,7Z,10Z,13Z,16Z,19Z)/14:0/16:1(9Z)/20:4(5Z,8Z,11Z,14Z)) (SMP0229974)

Organism: Homo sapiens
Category: Metabolite Pathway / Metabolic

## Description
Cardiolipin (CL) is an important component of the inner mitochondrial membrane where it constitutes about 20% of the total lipid composition. It is essential for the optimal function of numerous enzymes that are involved in mitochondrial energy metabolism (Wikipedia). Cardiolipin biosynthesis occurs mainly in the mitochondria, but there also exists an alternative synthesis route for CDP-diacylglycerol that takes place in the endoplasmic reticulum. This second route may supplement this pathway. All membrane-localized enzymes are coloured dark green in the image. First, dihydroxyacetone phosphate (or glycerone phosphate) from glycolysis is used by the cytosolic enzyme glycerol-3-phosphate dehydrogenase [NAD(+)] to synthesize sn-glycerol 3-phosphate. Second, the mitochondrial outer membrane enzyme glycerol-3-phosphate acyltransferase esterifies an acyl-group to the sn-1 position of sn-glycerol 3-phosphate to form 1-acyl-sn-glycerol 3-phosphate (lysophosphatidic acid or LPA). Third, the enzyme 1-acyl-sn-glycerol-3-phosphate acyltransferase converts LPA into phosphatidic acid (PA or 1,2-diacyl-sn-glycerol 3-phosphate) by esterifying an acyl-group to the sn-2 position of the glycerol backbone. PA is then transferred to the inner mitochondrial membrane to continue cardiolipin synthesis. Fourth, magnesium-dependent phosphatidate cytidylyltransferase catalyzes the conversion of PA into CDP-diacylglycerol. Fifth, CDP-diacylglycerol--glycerol-3-phosphate 3-phosphatidyltransferase synthesizes phosphatidylglycerophosphate (PGP). Sixth, phosphatidylglycerophosphatase and protein-tyrosine phosphatase dephosphorylates PGP to form phosphatidylglycerol (PG). Last, cardiolipin synthase catalyzes the synthesis of cardiolipin by transferring a phosphatidyl group from a second CDP-diacylglycerol to PG. It requires a divalent metal cation cofactor.

## Proteins
Glycerol-3-phosphate dehydrogenase [NAD(+)], cytoplasmic (GPD1, P21695); 1-Acyl-sn-glycerol-3-phosphate acyltransferase epsilon (AGPAT5, Q9NUQ2); Phosphatidate cytidylyltransferase 2 (CDS2, O95674); CDP-diacylglycerol--glycerol-3-phosphate 3-phosphatidyltransferase, mitochondrial (PGS1, Q32NB8); Phosphatidylglycerophosphatase and protein-tyrosine phosphatase 1 (PTPMT1, Q8WUK0); Cardiolipin synthase (CRLS1, Q9UJA2); Glycerol-3-phosphate acyltransferase

## Genes in the diagram
GPAM

## Metabolites
CDP-DG(16:1(9Z)/20:4(5Z,8Z,11Z,14Z)); Coenzyme A; Cytidine monophosphate; Cytidine triphosphate; Dihydroxyacetone phosphate; Docosahexaenoyl-CoA; Glycerol 3-phosphate; Hydrogen Ion; LysoPA(22:6(4Z,7Z,10Z,13Z,16Z,19Z)/0:0); NAD; NADH; PA(22:6(4Z,7Z,10Z,13Z,16Z,19Z)/14:0); PG(16:0/16:0); Phosphate; Pyrophosphate; Tetradecanoyl-CoA ; Water

## Reactions among these elements
1. Dihydroxyacetone phosphate + NADH => Glycerol 3-phosphate + NAD; enzyme: Glycerol-3-phosphate dehydrogenase [NAD(+)], cytoplasmic (GPD1)
2. Docosahexaenoyl-CoA + Glycerol 3-phosphate => Coenzyme A + LysoPA(22:6(4Z,7Z,10Z,13Z,16Z,19Z)/0:0); enzyme: Glycerol-3-phosphate acyltransferase (GPAM)

## References
PMID 16678169, PMID 21173190, PMID 22409430, PMID 16460752, PMID 24549054, PMID 7772607, PMID 14702039, PMID 17974005